AGORA2 Haemophilus haemolyticus M21639: Ubiquinone and other terpenoid-quinone biosynthesis
Organism: Haemophilus haemolyticus M21639
22 reactions and 10 genes.
Reactions are grouped by the subsystem they have in other AGORA2 strains.

- chorismate => 4-hydroxybenzoate + Pyruvate in the cytoplasm. Chorismate pyruvate lyase (EC 4.1.3.40), no gene assigned.
- 4-hydroxybenzoate + all-trans-Octaprenyl diphosphate => 3-Octaprenyl-4-hydroxybenzoate + Diphosphate in the cytoplasm. Hydroxybenzoate octaprenyltransferase (EC 2.5.1.39), no gene assigned.
- 3-Octaprenyl-4-hydroxybenzoate + proton => 2-Octaprenylphenol + Carbon dioxide in the cytoplasm. Octaprenyl-hydroxybenzoate decarboxylase (EC 4.1.1.-), no gene assigned.
- 2-Octaprenylphenol + 2 ATP + 3 Water + Nicotinamide adenine dinucleotide => 2-Octaprenyl-6-hydroxyphenol + 2 ADP + 3 proton + Nicotinamide adenine dinucleotide - reduced + 2 hydrogenphosphate in the cytoplasm. 2-Octaprenylphenol hydroxylase (anaerobic), no gene assigned.
- 2-Octaprenyl-6-hydroxyphenol + S-Adenosyl-L-methionine => 2-Octaprenyl-6-methoxyphenol + S-Adenosyl-L-homocysteine + proton in the cytoplasm. 2-octaprenyl-6-hydroxyphenol methylase (EC 2.1.1.222, 2.1.1.64), no gene assigned.
- 2-Octaprenyl-6-methoxyphenol + 2 ATP + 3 Water + Nicotinamide adenine dinucleotide => 2-Octaprenyl-6-methoxy-1,4-benzoquinol + 2 ADP + 3 proton + Nicotinamide adenine dinucleotide - reduced + 2 hydrogenphosphate in the cytoplasm. 2-octaprenyl-6-methoxyphenol hydroxylase (anaerobic) (EC 1.14.13.-), no gene assigned.
- 2-Octaprenyl-6-methoxy-1,4-benzoquinol + S-Adenosyl-L-methionine => 2-Octaprenyl-3-methyl-6-methoxy- 1,4-benzoquinol + S-Adenosyl-L-homocysteine + proton in the cytoplasm. 2-Octaprenyl-6-methoxy-benzoquinol methylase (EC 2.1.1.201), no gene assigned.
- 2-Octaprenyl-3-methyl-6-methoxy- 1,4-benzoquinol + 2 ATP + 3 Water + Nicotinamide adenine dinucleotide => 2-Octaprenyl-3-methyl-5-hydroxy-6-methoxy-1,4-benzoquinol + 2 ADP + 3 proton + Nicotinamide adenine dinucleotide - reduced + 2 hydrogenphosphate in the cytoplasm. 2-Octaprenyl-3-methyl-6-methoxy-1,4-benzoquinol hydroxylase (anaerobic) (EC 1.14.13.-), no gene assigned.
- 2-Octaprenyl-3-methyl-5-hydroxy-6-methoxy-1,4-benzoquinol + S-Adenosyl-L-methionine => S-Adenosyl-L-homocysteine + proton + Ubiquinol-8 in the cytoplasm. 3-Dimethylubiquinonol 3-methyltransferase (EC 2.1.1.64), no gene assigned.
- S-Adenosyl-L-methionine + Demethylphylloquinone <=> S-Adenosyl-L-homocysteine + proton + phylloquinone in the cytoplasm. 2-heptaprenyl-1,4-naphthoquinone methyltransferase (EC 2.1.1.163) (EC 2.1.1.-), encoded by GGE_RS02145.
- chorismate <=> Isochorismate in the cytoplasm. isochorismate synthase (EC 5.4.99.6), encoded by 1028806.3.362.peg.
- 2-Oxoglutarate + proton + Isochorismate => 2-Succinyl-5-enolpyruvyl-6-hydroxy-3-cyclohexene-1-carboxylate + Carbon dioxide in the cytoplasm. 2-succinyl-5-enolpyruvyl-6-hydroxy-3-cyclohexene-1-carboxylic-acid synthase (EC 2.2.1.9), encoded by 1028806.3.361.peg.
- 2-Succinyl-5-enolpyruvyl-6-hydroxy-3-cyclohexene-1-carboxylate => 2-Succinyl-6-hydroxy-2,4-cyclohexadiene-1-carboxylate + Pyruvate in the cytoplasm. 2-succinyl-6-hydroxy-2,4-cyclohexadiene-1-carboxylate synthase (EC 4.2.99.20), encoded by 1028806.3.360.peg.
- 2-Succinyl-6-hydroxy-2,4-cyclohexadiene-1-carboxylate => Water + o-Succinylbenzoate in the cytoplasm. O-succinylbenzoate-CoA synthase (EC 4.2.1.-), encoded by 1028806.3.1044.peg.
- ATP + Coenzyme A + o-Succinylbenzoate => AMP + Diphosphate + O-Succinylbenzoyl-CoA in the cytoplasm. o-succinylbenzoate-CoA ligase (EC 6.2.1.26), encoded by 1028806.3.78.peg.
- proton + O-Succinylbenzoyl-CoA => 1,4-Dihydroxy-2-naphthoyl-CoA + Water in the cytoplasm. 1,4-dihydroxy-2-naphthoyl-CoA synthase, encoded by GGE_RS05055.
- O-Succinylbenzoyl-CoA => Coenzyme A + 1,4-Dihydroxy-2-naphthoate in the cytoplasm. naphthoate synthase (EC 4.1.3.36), encoded by 1028806.3.1045.peg.
- 1,4-Dihydroxy-2-naphthoate + Phytyl diphosphate <=> Carbon dioxide + Demethylphylloquinone + proton + Diphosphate in the cytoplasm. 1,4-dihydroxy-2-naphthoate octaprenyltransferase (EC 2.5.1.74), encoded by WP_005641547.1.
- 1,4-Dihydroxy-2-naphthoate + all-trans-Octaprenyl diphosphate => 2-Demethylmenaquinone 8 + Carbon dioxide + proton + Diphosphate in the cytoplasm. 1,4-dihydroxy-2-naphthoate octaprenyltransferase, encoded by 1028806.3.1178.peg.
- 2-Demethylmenaquinone 8 + S-Adenosyl-L-methionine => S-Adenosyl-L-homocysteine + proton + Menaquinone 8 in the cytoplasm. S-adenosylmethione:2-demthylmenaquinone methyltransferase (menaquinone 8), encoded by GGE_RS02145.
- 1,4-Dihydroxy-2-naphthoate + proton + all-trans-Octaprenyl diphosphate => 2-Demethylmenaquinol 8 + Carbon dioxide + Diphosphate in the cytoplasm. 1,4-dihydroxy-2-naphthoate octaprenyltransferase (EC 2.5.1.74), encoded by WP_005641547.1.
- 2-Demethylmenaquinol 8 + S-Adenosyl-L-methionine => S-Adenosyl-L-homocysteine + proton + Menaquinol 8 in the cytoplasm. S-adenosylmethione:2-demthylmenaquinole methyltransferase (menaquinone 8) (EC 2.1.1.163), no gene assigned.